stearate biosynthesis III (fungi) in Roseicyclus elongatus
Subsystem of Roseibacterium-elongatum (paromita98/RECONSTRUCTION-OF-GENOME-SCALE-METABOLIC-MODEL), a genome-scale metabolic model of Roseicyclus elongatus. It holds 42 reactions and 10 genes.

1. Palmitoyl-CoA hydrolase (rxn00943_c0), EC 3.1.2.2
   H2O + Palmitoyl-CoA -> H+ + CoA + Palmitate  (cytosol)

2. Butyryl-[acyl-carrier protein]:malonyl-CoA C-acyltransferase(decarboxylating, oxoacyl- and enoyl-reducing) (rxn05322_c0), EC 1.3.1.9
   H+ + NADH + But-2-enoyl-[acyl-carrier protein] -> NAD + Butyryl-ACP  (cytosol)
   Genes: NZ_CP004372_1_2339154_2339912 or NZ_CP004372_1_2574531_2573767 or NZ_CP004372_1_564918_566282 or NZ_CP004372_1_686405_685023

3. butyryl-[acyl-carrier protein]:malonyl-[acyl-carrier-protein] C-acyltransferase (decarboxylating) (rxn05346_c0), EC 2.3.1.179, 2.3.1.41
   H+ + Butyryl-ACP + Malonyl-acyl-carrierprotein- -> CO2 + 3-Oxohexanoyl-[acp] + ACP  (cytosol)
   Genes: NZ_CP004372_1_2315392_2316636 or NZ_CP004372_1_2337921_2339135 or NZ_CP004372_1_2444544_2443573 or NZ_CP004372_1_2865011_2863818 or NZ_CP004372_1_564918_566282 or NZ_CP004372_1_686405_685023

4. (3R)-3-Hydroxyhexanoyl-[acyl-carrier-protein]:NADP+ oxidoreductase (rxn05337_c0), EC 1.1.1.100
   NADP + D-3-Hydroxyhexanoyl-[acp] <-> H+ + NADPH + 3-Oxohexanoyl-[acp]  (cytosol)
   Genes: NZ_CP004372_1_2314027_2314761 or NZ_CP004372_1_564918_566282 or NZ_CP004372_1_686405_685023

5. acetyl-CoA:[acyl-carrier-protein] S-acetyltransferase (rxn05349_c0), EC 2.3.1.180
   Acetyl-CoA + ACP <-> CoA + Acetyl-ACP  (cytosol)
   Genes: NZ_CP004372_1_2043467_2046484 or NZ_CP004372_1_2444544_2443573 or NZ_CP004372_1_564918_566282 or NZ_CP004372_1_686405_685023

6. Acyl-[acyl-carrier-protein]:malonyl-[acyl-carrier-protein] C-acyltransferase (decarboxylating) (rxn05347_c0), EC 2.3.1.179, 2.3.1.41
   H+ + Malonyl-acyl-carrierprotein- + Acetyl-ACP -> CO2 + Acetoacetyl-ACP + ACP  (cytosol)
   Genes: NZ_CP004372_1_2315392_2316636 or NZ_CP004372_1_2337921_2339135 or NZ_CP004372_1_2444544_2443573 or NZ_CP004372_1_2865011_2863818 or NZ_CP004372_1_564918_566282 or NZ_CP004372_1_686405_685023

7. (3R)-3-Hydroxybutanoyl-[acyl-carrier protein]:NADP+ oxidoreductase (rxn05339_c0), EC 1.1.1.100
   NADP + (R)-3-Hydroxybutanoyl-[acyl-carrier protein] <-> H+ + NADPH + Acetoacetyl-ACP  (cytosol)
   Genes: NZ_CP004372_1_2314027_2314761 or NZ_CP004372_1_564918_566282 or NZ_CP004372_1_686405_685023

8. Malonyl-CoA:[acyl-carrier-protein] S-malonyltransferase (rxn05465_c0), EC 2.3.1.86
   Malonyl-CoA + ACP -> CoA + Malonyl-acyl-carrierprotein-  (cytosol)
   Genes: NZ_CP004372_1_564918_566282 or NZ_CP004372_1_686405_685023

9. Octanoyl-[acyl-carrier protein]:malonyl-[acyl-carrier-protein] C-acyltransferase (decarboxylating) (rxn05343_c0), EC 2.3.1.179, 2.3.1.41
   H+ + Octanoyl-ACP + Malonyl-acyl-carrierprotein- -> CO2 + 3-oxodecanoyl-acp + ACP  (cytosol)
   Genes: NZ_CP004372_1_2315392_2316636 or NZ_CP004372_1_2337921_2339135 or NZ_CP004372_1_2444544_2443573 or NZ_CP004372_1_2865011_2863818 or NZ_CP004372_1_564918_566282 or NZ_CP004372_1_686405_685023

10. (3R)-3-Hydroxydecanoyl-[acyl-carrier-protein]:NADP+ oxidoreductase (rxn05338_c0), EC 1.1.1.100
   H+ + NADPH + 3-oxodecanoyl-acp -> NADP + (R)-3-Hydroxydecanoyl-[acyl-carrier protein]  (cytosol)
   Genes: NZ_CP004372_1_2314027_2314761 or NZ_CP004372_1_564918_566282 or NZ_CP004372_1_686405_685023

11. (3R)-3-Hydroxybutanoyl-[acyl-carrier-protein] hydro-lyase (rxn05333_c0), EC 2.3.1.86
   (R)-3-Hydroxydecanoyl-[acyl-carrier protein] <-> H2O + (2E)-Decenoyl-[acp]  (cytosol)
   Genes: NZ_CP004372_1_564918_566282 or NZ_CP004372_1_686405_685023

12. Decanoyl-[acyl-carrier protein]:malonyl-CoA C-acyltransferase(decarboxylating, oxoacyl- and enoyl-reducing) (rxn05327_c0), EC 1.3.1.9
   H+ + NADH + (2E)-Decenoyl-[acp] -> NAD + Decanoyl-ACP  (cytosol)
   Genes: NZ_CP004372_1_2339154_2339912 or NZ_CP004372_1_2574531_2573767 or NZ_CP004372_1_564918_566282 or NZ_CP004372_1_686405_685023

13. Decanoyl-[acyl-carrier protein]:malonyl-[acyl-carrier-protein] C-acyltransferase (decarboxylating) (rxn05348_c0), EC 2.3.1.179, 2.3.1.41
   H+ + Decanoyl-ACP + Malonyl-acyl-carrierprotein- -> CO2 + 3-oxododecanoyl-acp + ACP  (cytosol)
   Genes: NZ_CP004372_1_2315392_2316636 or NZ_CP004372_1_2337921_2339135 or NZ_CP004372_1_2444544_2443573 or NZ_CP004372_1_2865011_2863818 or NZ_CP004372_1_564918_566282 or NZ_CP004372_1_686405_685023

14. (3R)-3-Hydroxydodecanoyl-[acyl-carrier-protein]:NADP+ oxidoreductase (rxn05340_c0), EC 1.1.1.100
   NADP + D-3-Hydroxydodecanoyl-[acp] <-> H+ + NADPH + 3-oxododecanoyl-acp  (cytosol)
   Genes: NZ_CP004372_1_2314027_2314761 or NZ_CP004372_1_564918_566282 or NZ_CP004372_1_686405_685023

15. Tetradecanoyl-[acyl-carrier protein]:malonyl-[acyl-carrier-protein] C-acyltransferase (decarboxylating) (rxn05344_c0), EC 2.3.1.179, 2.3.1.41
   H+ + Myristoyl-ACP + Malonyl-acyl-carrierprotein- -> CO2 + 3-oxohexadecanoyl-acp + ACP  (cytosol)
   Genes: NZ_CP004372_1_2315392_2316636 or NZ_CP004372_1_2337921_2339135 or NZ_CP004372_1_2444544_2443573 or NZ_CP004372_1_2865011_2863818 or NZ_CP004372_1_564918_566282 or NZ_CP004372_1_686405_685023

16. (3R)-3-Hydroxypalmitoyl-[acyl-carrier-protein]:NADP+ oxidoreductase (rxn05336_c0), EC 1.1.1.100
   NADP + R-3-hydroxypalmitoyl-acyl-carrierprotein- <-> H+ + NADPH + 3-oxohexadecanoyl-acp  (cytosol)
   Genes: NZ_CP004372_1_2314027_2314761 or NZ_CP004372_1_564918_566282 or NZ_CP004372_1_686405_685023

17. dodecanoyl-[acyl-carrier-protein]:malonyl-[acyl-carrier-protein] C-acyltransferase (decarboxylating) (rxn05345_c0), EC 2.3.1.179, 2.3.1.41
   H+ + Dodecanoyl-ACP + Malonyl-acyl-carrierprotein- -> CO2 + 3-oxotetradecanoyl-acp + ACP  (cytosol)
   Genes: NZ_CP004372_1_2315392_2316636 or NZ_CP004372_1_2337921_2339135 or NZ_CP004372_1_2444544_2443573 or NZ_CP004372_1_2865011_2863818 or NZ_CP004372_1_564918_566282 or NZ_CP004372_1_686405_685023

18. (3R)-3-Hydroxytetradecanoyl-[acyl-carrier-protein]:NADP+ oxidoreductase (rxn05342_c0), EC 1.1.1.100
   NADP + HMA <-> H+ + NADPH + 3-oxotetradecanoyl-acp  (cytosol)
   Genes: NZ_CP004372_1_2314027_2314761 or NZ_CP004372_1_564918_566282 or NZ_CP004372_1_686405_685023

19. hexanoyl-[acyl-carrier protein]:malonyl-[acyl-carrier-protein] C-acyltransferase (decarboxylating) (rxn05350_c0), EC 2.3.1.179, 2.3.1.41
   H+ + Hexanoyl-ACP + Malonyl-acyl-carrierprotein- -> CO2 + 3-oxooctanoyl-acp + ACP  (cytosol)
   Genes: NZ_CP004372_1_2315392_2316636 or NZ_CP004372_1_2337921_2339135 or NZ_CP004372_1_2444544_2443573 or NZ_CP004372_1_2865011_2863818 or NZ_CP004372_1_564918_566282 or NZ_CP004372_1_686405_685023

20. (3R)-3-Hydroxyoctanoyl-[acyl-carrier-protein]:NADP+ oxidoreductase (rxn05341_c0), EC 1.1.1.100
   NADP + (R)-3-Hydroxyoctanoyl-[acyl-carrier protein] <-> H+ + NADPH + 3-oxooctanoyl-acp  (cytosol)
   Genes: NZ_CP004372_1_2314027_2314761 or NZ_CP004372_1_564918_566282 or NZ_CP004372_1_686405_685023

21. Dodecanoyl-[acyl-carrier protein]:malonyl-CoA C-acyltransferase(decarboxylating, oxoacyl- and enoyl-reducing) (rxn05324_c0), EC 1.3.1.9
   H+ + NADH + (2E)-Dodecenoyl-[acp] -> NAD + Dodecanoyl-ACP  (cytosol)
   Genes: NZ_CP004372_1_2339154_2339912 or NZ_CP004372_1_2574531_2573767 or NZ_CP004372_1_564918_566282 or NZ_CP004372_1_686405_685023

22. (3R)-3-Hydroxybutanoyl-[acyl-carrier-protein] hydro-lyase (rxn05330_c0), EC 2.3.1.86
   D-3-Hydroxyhexanoyl-[acp] <-> H2O + (2E)-Hexenoyl-[acp]  (cytosol)
   Genes: NZ_CP004372_1_564918_566282 or NZ_CP004372_1_686405_685023

23. Hexanoyl-[acyl-carrier protein]:malonyl-CoA C-acyltransferase(decarboxylating, oxoacyl- and enoyl-reducing) (rxn05326_c0), EC 1.3.1.9
   H+ + NADH + (2E)-Hexenoyl-[acp] -> NAD + Hexanoyl-ACP  (cytosol)
   Genes: NZ_CP004372_1_2339154_2339912 or NZ_CP004372_1_2574531_2573767 or NZ_CP004372_1_564918_566282 or NZ_CP004372_1_686405_685023

24. (3R)-3-Hydroxypalmitoyl-[acyl-carrier-protein] hydro-lyase (rxn05332_c0), EC 2.3.1.86
   R-3-hydroxypalmitoyl-acyl-carrierprotein- <-> H2O + (2E)-Hexadecenoyl-[acp]  (cytosol)
   Genes: NZ_CP004372_1_564918_566282 or NZ_CP004372_1_686405_685023

25. Hexadecanoyl-[acyl-carrier protein]:malonyl-CoA C-acyltransferase(decarboxylating, oxoacyl- and enoyl-reducing) (rxn05328_c0), EC 1.3.1.9
   H+ + NADH + (2E)-Hexadecenoyl-[acp] -> NAD + hexadecanoyl-acp  (cytosol)
   Genes: NZ_CP004372_1_2339154_2339912 or NZ_CP004372_1_2574531_2573767 or NZ_CP004372_1_564918_566282 or NZ_CP004372_1_686405_685023

26. (3R)-3-Hydroxybutanoyl-[acyl-carrier-protein] hydro-lyase (rxn05334_c0), EC 2.3.1.86
   (R)-3-Hydroxyoctanoyl-[acyl-carrier protein] -> H2O + (2E)-Octenoyl-[acp]  (cytosol)
   Genes: NZ_CP004372_1_564918_566282 or NZ_CP004372_1_686405_685023

27. Octanoyl-[acyl-carrier protein]:malonyl-CoA C-acyltransferase(decarboxylating, oxoacyl- and enoyl-reducing) (rxn05325_c0), EC 1.3.1.9
   H+ + NADH + (2E)-Octenoyl-[acp] -> NAD + Octanoyl-ACP  (cytosol)
   Genes: NZ_CP004372_1_2339154_2339912 or NZ_CP004372_1_2574531_2573767 or NZ_CP004372_1_564918_566282 or NZ_CP004372_1_686405_685023

28. (3R)-3-Hydroxypalmitoyl-[acyl-carrier-protein] hydro-lyase (rxn05335_c0), EC 2.3.1.86
   HMA <-> H2O + (2E)-Tetradecenoyl-[acp]  (cytosol)
   Genes: NZ_CP004372_1_564918_566282 or NZ_CP004372_1_686405_685023

29. Tetradecanoyl-[acyl-carrier protein]:malonyl-CoA C-acyltransferase(decarboxylating, oxoacyl- and enoyl-reducing) (rxn05323_c0), EC 1.3.1.9
   H+ + NADH + (2E)-Tetradecenoyl-[acp] -> NAD + Myristoyl-ACP  (cytosol)
   Genes: NZ_CP004372_1_2339154_2339912 or NZ_CP004372_1_2574531_2573767 or NZ_CP004372_1_564918_566282 or NZ_CP004372_1_686405_685023

30. decanoyl-CoA hydrolase (rxn08439_c0), EC 3.1.2.2
   H2O + Decanoyl-CoA -> H+ + CoA + Decanoate  (cytosol)

31. lauroyl-CoA hydrolase (rxn08440_c0), EC 3.1.2.2
   H2O + Lauroyl-CoA -> H+ + CoA + ddca  (cytosol)

32. myristoyl-CoA hydrolase (rxn08441_c0), EC 3.1.2.2
   H2O + Myristoyl-CoA -> H+ + CoA + Myristic acid  (cytosol)

33. Stearoyl-CoA hydrolase (rxn08444_c0), EC 3.1.2.2
   H2O + strcoa -> H+ + CoA + ocdca  (cytosol)

34. Icosanoyl-CoA hydrolase (rxn11710_c0), EC 3.1.2.2
   H2O + Icosanoyl-CoA -> 2 H+ + CoA + Arachidic acid  (cytosol)

35. Oleoyl-CoA hydrolase (rxn11711_c0), EC 3.1.2.2
   H2O + Oleoyl-CoA -> H+ + CoA + Oleate  (cytosol)

36. Linoleoyl-CoA hydrolase (rxn11712_c0), EC 3.1.2.2
   H2O + Linoleoyl-CoA -> 2 H+ + CoA + Linoleate  (cytosol)

37. rxn11713 (rxn11713_c0), EC 3.1.2.2
   H2O + alpha-Linolenoyl-CoA -> 2 H+ + CoA + Linolenate  (cytosol)

38. rxn11714 (rxn11714_c0), EC 3.1.2.2
   H2O + (5Z,8Z,11Z,14Z,17Z)-Icosapentaenoyl-CoA -> 2 H+ + CoA + Eicosapentaenoic acid  (cytosol)

39. rxn11715 (rxn11715_c0), EC 3.1.2.2
   H2O + (4Z,7Z,10Z,13Z,16Z,19Z)-Docosahexaenoyl-CoA -> 2 H+ + CoA + Docosahexaenoic acid  (cytosol)

40. rxn11716 (rxn11716_c0), EC 3.1.2.2
   H2O + gamma-Linolenoyl-CoA -> 2 H+ + CoA + Gamolenic acid  (cytosol)

41. rxn11717 (rxn11717_c0), EC 3.1.2.2
   H2O + 8,11,14-Icosatrienoyl-CoA -> 2 H+ + CoA + 8,11,14-Icosatrienoate  (cytosol)

42. rxn11718 (rxn11718_c0), EC 3.1.2.2
   H2O + Arachidonyl-CoA -> 2 H+ + CoA + Arachidonate  (cytosol)

Genes: NZ_CP004372_1_2339154_2339912, NZ_CP004372_1_2574531_2573767, NZ_CP004372_1_564918_566282, NZ_CP004372_1_686405_685023, NZ_CP004372_1_2314027_2314761, NZ_CP004372_1_2315392_2316636, NZ_CP004372_1_2337921_2339135, NZ_CP004372_1_2444544_2443573, NZ_CP004372_1_2865011_2863818, NZ_CP004372_1_2043467_2046484